# Polyketide sugar unit biosynthesis - Riemerella anatipestifer RA-CH-2
KEGG pathway rae00523
Organism: Riemerella anatipestifer RA-CH-2 (Prokaryotes > Bacteria > Bacteroidota > Riemerella)
Projected from a reference pathway through KEGG orthologs, so not all of it need apply to this organism.
Class: Metabolism > Metabolism of terpenoids and polyketides

## dTDP-L-Rha biosynthesis, Glc-1P => dTDP-L-Rha (module M00793, complete in this genome)
Step 1: D-Glucose 1-phosphate => dTDP-glucose. dTTP + D-Glucose 1-phosphate <=> Diphosphate + dTDP-glucose (R02328, EC 2.7.7.24). Catalysed by glucose-1-phosphate thymidylyltransferase: G148_0104, G148_0883.
Step 2: dTDP-glucose => dTDP-4-oxo-6-deoxy-D-glucose. dTDP-glucose <=> dTDP-4-oxo-6-deoxy-D-glucose + H2O (R06513, EC 4.2.1.46). Catalysed by dTDP-glucose 4,6-dehydratase: G148_0882.
Step 3: dTDP-4-oxo-6-deoxy-D-glucose <=> dTDP-4-dehydro-beta-L-rhamnose (R06514, EC 5.1.3.13). Catalysed by dTDP-4-dehydrorhamnose 3,5-epimerase: G148_0881.
Step 4: dTDP-4-dehydro-beta-L-rhamnose => dTDP-L-rhamnose. dTDP-L-rhamnose + NADP+ <=> dTDP-4-dehydro-beta-L-rhamnose + NADPH + H+ (R02777, EC 1.1.1.133). Catalysed by dTDP-4-dehydrorhamnose reductase: G148_0555.

## Compounds on the reference map, across all species
D-Glucose 1-phosphate; dTDP-4-dehydro-beta-L-rhamnose; dTDP-glucose; dTDP-6-deoxy-beta-L-talose; dTDP-L-rhamnose; dTDP-4-amino-4,6-dideoxy-D-glucose; dTDP-D-glucuronate; dTDP-3,4-dioxo-2,6-dideoxy-D-glucose; dTDP-D-fucose; dTDP-4-dimethylamino-4,6-dideoxy-5-C-methyl-D-allose; dTDP-4-oxo-5-C-methyl-L-rhamnose; dTDP-4-amino-4,6-dideoxy-5-C-methyl-D-allose; dTDP-4-oxo-6-deoxy-D-glucose; dTDP-3-oxo-6-deoxy-D-glucose; dTDP-3-oxo-4,6-dideoxy-D-glucose; dTDP-3-amino-3,4,6-trideoxy-D-glucose; dTDP-D-desosamine; dTDP-6-deoxy-D-allose; dTDP-3-methyl-4-oxo-2,6-dideoxy-L-allose; dTDP-L-mycarose; Maltol; dTDP-L-megosamine; dTDP-L-olivose; dTDP-L-oleandrose; dTDP-4-oxo-2,6-dideoxy-D-glucose; dTDP-3-amino-3,6-dideoxy-D-glucose; dTDP-4-oxo-6-deoxy-D-allose; dTDP-4-oxo-2,6-dideoxy-L-mannose; dTDP-4-oxo-2,6-dideoxy-D-allose; dTDP-D-mycaminose; dTDP-3-amino-2,3,6-trideoxy-4-keto-D-glucose; dTDP-5-dimethyl-L-lyxose; dTDP-3-oxo-2,6-dideoxy-D-glucose; dTDP-2,6-dideoxy-D-kanosamine; dTDP-D-angolosamine; dTDP-4-oxo-2,3,6-trideoxy-D-glucose; dTDP-4-amino-2,3,4,6-tetradeoxy-D-glucose; dTDP-D-forosamine; dTDP-3-methyl-4-oxo-2,6-dideoxy-D-glucose; dTDP-3-amino-3,6-dideoxy-alpha-D-galactopyranose; dTDP-3-dimethylamino-3,6-dideoxy-alpha-D-galactopyranose; dTDP-3-dehydro-6-deoxy-alpha-D-galactopyranose; dTDP-3-acetamido-3,6-dideoxy-alpha-D-galactopyranose; dTDP-alpha-D-fucofuranose; dTDP-3-O-methyl-4-oxo-2,6-dideoxy-L-mannose; dTDP-3-N,N-dimethylamino-2,3,6-trideoxy-4-keto-D-glucose; dTDP-3-N,N-dimethylamino-4-oxo-2,3,6-trideoxy-L-allose; dTDP-4-hydroxyamino-4,6-dideoxy-alpha-D-glucose; dTDP-4-deoxy-4-thio-alpha-D-digitoxose; dTDP-3-O-methyl-beta-L-rhamnose; dTDP-4-oxo-alpha-D-xylose; dTDP-4-oxo-2-deoxy-alpha-D-pentos-2-ene; dTDP-4-oxo-2-deoxy-beta-L-xylose; dTDP-4-amino-2,4-dideoxy-beta-L-xylose; dTDP-4-methylamino-2,4-dideoxy-beta-L-xylose; dTDP-4-ethylamino-3-O-methyl-2,4-dideoxy-L-threo-pentopyranose; dTDP-3-methyl-4-oxo-alpha-D-ribopyranose; dTDP-madurosamine

## Modules complete in this genome
dTDP-L-Rha biosynthesis, Glc-1P => dTDP-L-Rha (M00793)

## Related pathways
Novobiocin biosynthesis; Amino sugar and nucleotide sugar metabolism; Streptomycin biosynthesis
